stearate biosynthesis II (bacteria and plants) in Turicimonas muris
Subsystem of YL45 (AGStecher/OMM12-Resource), a genome-scale metabolic model of Turicimonas muris. It holds 95 reactions and 8 genes.

1. Butanoate:CoA ligase (AMP-forming), EC 6.2.1.2, 6.2.1.3
   ATP + CoA + Butyrate → PPi + H+ + AMP + Butyryl-CoA  (cytosol)
   Genes: QQQ95969_1

2. Palmitate:CoA ligase (AMP-forming), EC 6.2.1.2, 6.2.1.3
   ATP + CoA + Palmitate → PPi + H+ + AMP + Palmitoyl-CoA  (cytosol)
   Genes: QQQ95969_1

3. FACOAL140(ISO), EC 6.2.1.2, 6.2.1.3
   ATP + CoA + fa1 → PPi + AMP + fa1coa  (cytosol)
   Genes: QQQ95969_1

4. FACOAL150(anteiso), EC 6.2.1.2, 6.2.1.3
   ATP + CoA + fa4 → PPi + AMP + fa4coa  (cytosol)
   Genes: QQQ95969_1

5. FACOAL150(ISO), EC 6.2.1.2, 6.2.1.3
   ATP + CoA + fa3 → PPi + AMP + fa3coa  (cytosol)
   Genes: QQQ95969_1

6. FACOAL160(ISO), EC 6.2.1.2, 6.2.1.3
   ATP + CoA + fa6 → PPi + AMP + fa6coa  (cytosol)
   Genes: QQQ95969_1

7. FACOAL170(anteiso), EC 6.2.1.2, 6.2.1.3
   ATP + CoA + fa12 → PPi + AMP + fa12coa  (cytosol)
   Genes: QQQ95969_1

8. FACOAL170(ISO), EC 6.2.1.2, 6.2.1.3
   ATP + CoA + fa11 → PPi + AMP + fa11coa  (cytosol)
   Genes: QQQ95969_1

9. Dodecanoyl-[acyl-carrier protein]:malonyl-CoA C-acyltransferase(decarboxylating, oxoacyl- and enoyl-reducing), EC 1.3.1.9
   H+ + NADH + (2E)-Dodecenoyl-[acp] → NAD + Dodecanoyl-ACP  (cytosol)
   Genes: QQQ95969_1 or QQQ96344_1 or QQQ96967_1

10. dodecanoyl-[acyl-carrier-protein]:malonyl-[acyl-carrier-protein] C-acyltransferase (decarboxylating), EC 2.3.1.179, 2.3.1.41
   H+ + Dodecanoyl-ACP + Malonyl-acyl-carrierprotein- → CO2 + 3-oxotetradecanoyl-acp + ACP  (cytosol)
   Genes: QQQ95969_1 or QQQ96633_1 or QQQ96636_1

11. (3R)-3-Hydroxytetradecanoyl-[acyl-carrier-protein]:NADP+ oxidoreductase, EC 1.1.1.100
   NADP + HMA ⇌ H+ + NADPH + 3-oxotetradecanoyl-acp  (cytosol)
   Genes: QQQ95969_1 or QQQ96634_1

12. Dodecanoyl-[acyl-carrier-protein] hydrolase, EC 3.1.2.21
   H2O + Dodecanoyl-ACP → H+ + ACP + ddca  (cytosol)
   Genes: QQQ96767_1 or QQQ97945_1

13. acyl-coenzyme A ligase, EC 6.2.1.2, 6.2.1.3
   ATP + CoA + ddca → PPi + H+ + AMP + Lauroyl-CoA  (cytosol)
   Genes: QQQ95969_1

14. (3R)-3-Hydroxybutanoyl-[acyl-carrier-protein] hydro-lyase, EC 4.2.1.59, 4.2.1.58, 4.2.1.60, 4.2.1.61
   (R)-3-Hydroxybutanoyl-[acyl-carrier protein] → H2O + But-2-enoyl-[acyl-carrier protein]  (cytosol)

15. Butyryl-[acyl-carrier protein]:malonyl-CoA C-acyltransferase(decarboxylating, oxoacyl- and enoyl-reducing), EC 1.3.1.9
   H+ + NADH + But-2-enoyl-[acyl-carrier protein] → NAD + Butyryl-ACP  (cytosol)
   Genes: QQQ95969_1 or QQQ96344_1 or QQQ96967_1

16. butyryl-[acyl-carrier protein]:malonyl-[acyl-carrier-protein] C-acyltransferase (decarboxylating), EC 2.3.1.179, 2.3.1.41
   H+ + Butyryl-ACP + Malonyl-acyl-carrierprotein- → CO2 + 3-Oxohexanoyl-[acp] + ACP  (cytosol)
   Genes: QQQ95969_1 or QQQ96633_1 or QQQ96636_1

17. (3R)-3-Hydroxyhexanoyl-[acyl-carrier-protein]:NADP+ oxidoreductase, EC 1.1.1.100
   NADP + D-3-Hydroxyhexanoyl-[acp] ⇌ H+ + NADPH + 3-Oxohexanoyl-[acp]  (cytosol)
   Genes: QQQ95969_1 or QQQ96634_1

18. 3-hydroxyacyl-[acyl-carrier-protein] dehydratase (n-C4:0), EC 4.2.1.59, 4.2.1.58, 4.2.1.60, 4.2.1.61
   (R)-3-Hydroxyacyl-[acyl-carrier protein] ⇌ H2O + But-2-enoyl-[acyl-carrier protein]  (cytosol)

19. (3R)-3-Hydroxybutanoyl-[acyl-carrier-protein] hydro-lyase, EC 2.3.1.86
   D-3-Hydroxyhexanoyl-[acp] ⇌ H2O + (2E)-Hexenoyl-[acp]  (cytosol)
   Genes: QQQ95969_1

20. Hexanoyl-[acyl-carrier protein]:malonyl-CoA C-acyltransferase(decarboxylating, oxoacyl- and enoyl-reducing), EC 1.3.1.9
   H+ + NADH + (2E)-Hexenoyl-[acp] → NAD + Hexanoyl-ACP  (cytosol)
   Genes: QQQ95969_1 or QQQ96344_1 or QQQ96967_1

21. hexanoyl-[acyl-carrier protein]:malonyl-[acyl-carrier-protein] C-acyltransferase (decarboxylating), EC 2.3.1.179, 2.3.1.41
   H+ + Hexanoyl-ACP + Malonyl-acyl-carrierprotein- → CO2 + 3-oxooctanoyl-acp + ACP  (cytosol)
   Genes: QQQ95969_1 or QQQ96633_1 or QQQ96636_1

22. (3R)-3-Hydroxyoctanoyl-[acyl-carrier-protein]:NADP+ oxidoreductase, EC 1.1.1.100
   NADP + (R)-3-Hydroxyoctanoyl-[acyl-carrier protein] ⇌ H+ + NADPH + 3-oxooctanoyl-acp  (cytosol)
   Genes: QQQ95969_1 or QQQ96634_1

23. (3R)-3-Hydroxypalmitoyl-[acyl-carrier-protein] hydro-lyase, EC 2.3.1.86
   R-3-hydroxypalmitoyl-acyl-carrierprotein- ⇌ H2O + (2E)-Hexadecenoyl-[acp]  (cytosol)
   Genes: QQQ95969_1

24. Hexadecanoyl-[acyl-carrier protein]:malonyl-CoA C-acyltransferase(decarboxylating, oxoacyl- and enoyl-reducing), EC 1.3.1.9
   H+ + NADH + (2E)-Hexadecenoyl-[acp] → NAD + hexadecanoyl-acp  (cytosol)
   Genes: QQQ95969_1 or QQQ96344_1 or QQQ96967_1

25. trans hexadecenoyl-[acp] reductase, EC 1.3.1.9
   H+ + NADH + (2E)-Hexadecenoyl-[acp] → NAD + Palmitoyl-ACP  (cytosol)
   Genes: QQQ96344_1 or QQQ96967_1

26. 3-oxoacyl-[acyl-carrier-protein] synthase (n-C18:0), EC 2.3.1.179, 2.3.1.41
   H+ + Malonyl-acyl-carrierprotein- + Palmitoyl-ACP → CO2 + ACP + 3-Oxooctadecanoyl-[acyl-carrier protein]  (cytosol)
   Genes: QQQ96636_1

27. 3-oxoacyl-[acyl-carrier-protein] reductase (n-C18:0), EC 1.1.1.100
   H+ + NADPH + 3-Oxooctadecanoyl-[acyl-carrier protein] ⇌ NADP + R-3-Hydroxyoctadecanoyl-acyl-carrierprotein-  (cytosol)
   Genes: QQQ96634_1

28. 3-hydroxyacyl-[acyl-carrier-protein] dehydratase (n-C18:0), EC 4.2.1.59, 4.2.1.58, 4.2.1.60, 4.2.1.61
   R-3-Hydroxyoctadecanoyl-acyl-carrierprotein- → H2O + trans-octadec-2-enoyl-[acyl-carrier protein]  (cytosol)

29. (3R)-3-Hydroxybutanoyl-[acyl-carrier-protein] hydro-lyase, EC 2.3.1.86
   (R)-3-Hydroxyoctanoyl-[acyl-carrier protein] → H2O + (2E)-Octenoyl-[acp]  (cytosol)
   Genes: QQQ95969_1

30. Octanoyl-[acyl-carrier protein]:malonyl-CoA C-acyltransferase(decarboxylating, oxoacyl- and enoyl-reducing), EC 1.3.1.9
   H+ + NADH + (2E)-Octenoyl-[acp] → NAD + Octanoyl-ACP  (cytosol)
   Genes: QQQ95969_1 or QQQ96344_1 or QQQ96967_1

31. Octanoyl-[acyl-carrier protein]:malonyl-[acyl-carrier-protein] C-acyltransferase (decarboxylating), EC 2.3.1.179, 2.3.1.41
   H+ + Octanoyl-ACP + Malonyl-acyl-carrierprotein- → CO2 + 3-oxodecanoyl-acp + ACP  (cytosol)
   Genes: QQQ95969_1 or QQQ96633_1 or QQQ96636_1

32. (3R)-3-Hydroxydecanoyl-[acyl-carrier-protein]:NADP+ oxidoreductase, EC 1.1.1.100
   H+ + NADPH + 3-oxodecanoyl-acp → NADP + (R)-3-Hydroxydecanoyl-[acyl-carrier protein]  (cytosol)
   Genes: QQQ95969_1 or QQQ96634_1

33. (3R)-3-Hydroxybutanoyl-[acyl-carrier-protein] hydro-lyase, EC 2.3.1.86
   (R)-3-Hydroxydecanoyl-[acyl-carrier protein] ⇌ H2O + (2E)-Decenoyl-[acp]  (cytosol)
   Genes: QQQ95969_1

34. Decanoyl-[acyl-carrier protein]:malonyl-CoA C-acyltransferase(decarboxylating, oxoacyl- and enoyl-reducing), EC 1.3.1.9
   H+ + NADH + (2E)-Decenoyl-[acp] → NAD + Decanoyl-ACP  (cytosol)
   Genes: QQQ95969_1 or QQQ96344_1 or QQQ96967_1

35. Decanoyl-[acyl-carrier protein]:malonyl-[acyl-carrier-protein] C-acyltransferase (decarboxylating), EC 2.3.1.179, 2.3.1.41
   H+ + Decanoyl-ACP + Malonyl-acyl-carrierprotein- → CO2 + 3-oxododecanoyl-acp + ACP  (cytosol)
   Genes: QQQ95969_1 or QQQ96633_1 or QQQ96636_1

36. (3R)-3-Hydroxydodecanoyl-[acyl-carrier-protein]:NADP+ oxidoreductase, EC 1.1.1.100
   NADP + D-3-Hydroxydodecanoyl-[acp] ⇌ H+ + NADPH + 3-oxododecanoyl-acp  (cytosol)
   Genes: QQQ95969_1 or QQQ96634_1

37. fatty-acyl-ACP hydrolase, EC 3.1.2.14
   H2O + Decanoyl-ACP → H+ + ACP + Decanoate  (cytosol)

38. fatty-acid--CoA ligase (decanoate), peroxisomal, EC 6.2.1.2, 6.2.1.3
   ATP + CoA + Decanoate → PPi + H+ + AMP + Decanoyl-CoA  (cytosol)
   Genes: QQQ95969_1

39. fatty-acyl-ACP hydrolase, EC 3.1.2.14
   H2O + Octanoyl-ACP → H+ + ACP + octanoate  (cytosol)

40. octanoyl-CoA ligase, EC 6.2.1.2, 6.2.1.3
   ATP + CoA + octanoate → PPi + H+ + AMP + Octanoyl-CoA  (cytosol)
   Genes: QQQ95969_1

41. (3R)-3-Hydroxypalmitoyl-[acyl-carrier-protein] hydro-lyase, EC 2.3.1.86
   HMA ⇌ H2O + (2E)-Tetradecenoyl-[acp]  (cytosol)
   Genes: QQQ95969_1

42. Tetradecanoyl-[acyl-carrier protein]:malonyl-CoA C-acyltransferase(decarboxylating, oxoacyl- and enoyl-reducing), EC 1.3.1.9
   H+ + NADH + (2E)-Tetradecenoyl-[acp] → NAD + Myristoyl-ACP  (cytosol)
   Genes: QQQ95969_1 or QQQ96344_1 or QQQ96967_1

43. Tetradecanoyl-[acyl-carrier protein]:malonyl-[acyl-carrier-protein] C-acyltransferase (decarboxylating), EC 2.3.1.179, 2.3.1.41
   H+ + Myristoyl-ACP + Malonyl-acyl-carrierprotein- → CO2 + 3-oxohexadecanoyl-acp + ACP  (cytosol)
   Genes: QQQ95969_1 or QQQ96633_1 or QQQ96636_1

44. (3R)-3-Hydroxypalmitoyl-[acyl-carrier-protein]:NADP+ oxidoreductase, EC 1.1.1.100
   NADP + R-3-hydroxypalmitoyl-acyl-carrierprotein- ⇌ H+ + NADPH + 3-oxohexadecanoyl-acp  (cytosol)
   Genes: QQQ95969_1 or QQQ96634_1

45. fatty-acyl-ACP hydrolase, EC 3.1.2.14
   H2O + Myristoyl-ACP → H+ + ACP + Myristic acid  (cytosol)

46. acyl-coenzyme A ligase, EC 6.2.1.2, 6.2.1.3
   ATP + CoA + Myristic acid → PPi + H+ + AMP + Myristoyl-CoA  (cytosol)
   Genes: QQQ95969_1

47. (3R)-3-Hydroxybutanoyl-[acyl-carrier protein]:NADP+ oxidoreductase, EC 1.1.1.100
   NADP + (R)-3-Hydroxybutanoyl-[acyl-carrier protein] ⇌ H+ + NADPH + Acetoacetyl-ACP  (cytosol)
   Genes: QQQ95969_1 or QQQ96634_1

48. Acyl-[acyl-carrier-protein]:malonyl-[acyl-carrier-protein] C-acyltransferase (decarboxylating), EC 2.3.1.179, 2.3.1.41
   H+ + Malonyl-acyl-carrierprotein- + Acetyl-ACP → CO2 + Acetoacetyl-ACP + ACP  (cytosol)
   Genes: QQQ95969_1 or QQQ96633_1 or QQQ96636_1

49. acyl-[acyl-carrier-protein]:NAD+ oxidoreductase, EC 1.3.1.9
   H+ + NADH + trans-2,3-Dehydroacyl-[acyl-carrier protein] → NAD + Acyl-[acyl-carrier protein]  (cytosol)
   Genes: QQQ96344_1 or QQQ96967_1

50. (3R)-3-Hydroxypalmitoyl-[acyl-carrier protein] hydro-lyase, EC 4.2.1.59, 4.2.1.58, 4.2.1.60, 4.2.1.61
   R-3-hydroxypalmitoyl-acyl-carrierprotein- ⇌ H2O + 2-Hexadecenoyl-[acyl-carrier protein]  (cytosol)

51. rxn07579, EC 1.3.1.9
   H+ + NADH + (2E)-Octadecenoyl-[acp] → NAD + Stearoyl-[acyl-carrier protein]  (cytosol)
   Genes: QQQ96344_1 or QQQ96967_1

52. RXN-9548, EC 3.1.2.14
   H2O + Stearoyl-[acyl-carrier protein] → H+ + ACP + ocdca  (cytosol)

53. acyl-coenzyme A ligase, EC 6.2.1.2, 6.2.1.3
   ATP + CoA + ocdca → PPi + H+ + AMP + strcoa  (cytosol)
   Genes: QQQ95969_1

54. 3-oxoacyl-[acyl-carrier-protein] synthase (n-C12:1), EC 2.3.1.179, 2.3.1.41
   H+ + Malonyl-acyl-carrierprotein- + cis-dec-3-enoyl-[acyl-carrier protein] → CO2 + ACP + 3-oxo-cis-dodec-5-enoyl-[acyl-carrier protein]  (cytosol)
   Genes: QQQ96636_1

55. 3-oxoacyl-[acyl-carrier-protein] reductase (n-C12:1), EC 1.1.1.100
   H+ + NADPH + 3-oxo-cis-dodec-5-enoyl-[acyl-carrier protein] ⇌ NADP + (R)-3-hydroxy-cis-dodec-5-enoyl-[acyl-carrier protein]  (cytosol)
   Genes: QQQ96634_1

56. 3-hydroxyacyl-[acyl-carrier-protein] dehydratase (n-C12:1), EC 4.2.1.59, 4.2.1.58, 4.2.1.60, 4.2.1.61
   (R)-3-hydroxy-cis-dodec-5-enoyl-[acyl-carrier protein] → H2O + trans-3-cis-5-dodecenoyl-[acyl-carrier protein]  (cytosol)

57. enoyl-[acyl-carrier-protein] reductase (NADH) (n-C12:1), EC 1.3.1.9
   H+ + NADH + trans-3-cis-5-dodecenoyl-[acyl-carrier protein] ⇌ NAD + cis-dodec-5-enoyl-[acyl-carrier protein]  (cytosol)
   Genes: QQQ96344_1 or QQQ96967_1

58. 3-oxoacyl-[acyl-carrier-protein] synthase (n-C14:1), EC 2.3.1.179, 2.3.1.41
   H+ + Malonyl-acyl-carrierprotein- + cis-dodec-5-enoyl-[acyl-carrier protein] → CO2 + ACP + 3-oxo-cis-myristol-7-eoyl-[acyl-carrier protein]  (cytosol)
   Genes: QQQ96636_1

59. 3-oxoacyl-[acyl-carrier-protein] reductase (n-C14:1), EC 1.1.1.100
   H+ + NADPH + 3-oxo-cis-myristol-7-eoyl-[acyl-carrier protein] ⇌ NADP + (R)-3-hydroxy-cis-myristol-7-eoyl-[acyl-carrier protein]  (cytosol)
   Genes: QQQ96634_1

60. 3-hydroxyacyl-[acyl-carrier-protein] dehydratase (n-C14:1), EC 4.2.1.59, 4.2.1.58, 4.2.1.60, 4.2.1.61
   (R)-3-hydroxy-cis-myristol-7-eoyl-[acyl-carrier protein] → H2O + trans-3-cis-7-myristoleoyl-[acyl-carrier protein]  (cytosol)

61. enoyl-[acyl-carrier-protein] reductase (NADH) (n-C14:1), EC 1.3.1.9
   H+ + NADH + trans-3-cis-7-myristoleoyl-[acyl-carrier protein] ⇌ NAD + Tetradecenoyl-ACP  (cytosol)
   Genes: QQQ96344_1 or QQQ96967_1

62. 3-oxoacyl-[acyl-carrier-protein] synthase (n-C16:1), EC 2.3.1.179, 2.3.1.41
   H+ + Malonyl-acyl-carrierprotein- + Tetradecenoyl-ACP → CO2 + ACP + 3-oxo-cis-palm-9-eoyl-[acyl-carrier protein]  (cytosol)
   Genes: QQQ96636_1

63. 3-oxoacyl-[acyl-carrier-protein] reductase (n-C16:1), EC 1.1.1.100
   H+ + NADPH + 3-oxo-cis-palm-9-eoyl-[acyl-carrier protein] ⇌ NADP + (R)-3-hydroxy-cis-palm-9-eoyl-[acyl-carrier protein]  (cytosol)
   Genes: QQQ96634_1

64. 3-hydroxyacyl-[acyl-carrier-protein] dehydratase (n-C16:1), EC 4.2.1.59, 4.2.1.58, 4.2.1.60, 4.2.1.61
   (R)-3-hydroxy-cis-palm-9-eoyl-[acyl-carrier protein] → H2O + trans-3-cis-9-palmitoleoyl-[acyl-carrier protein]  (cytosol)

65. enoyl-[acyl-carrier-protein] reductase (NADH) (n-C16:1), EC 1.3.1.9
   H+ + NADH + trans-3-cis-9-palmitoleoyl-[acyl-carrier protein] ⇌ NAD + Hexadecenoyl-ACP  (cytosol)
   Genes: QQQ96344_1 or QQQ96967_1

66. 3-oxoacyl-[acyl-carrier-protein] synthase (n-C18:1), EC 2.3.1.179, 2.3.1.41
   H+ + Malonyl-acyl-carrierprotein- + Hexadecenoyl-ACP → CO2 + ACP + 3-oxo-cis-vacc-11-enoyl-[acyl-carrier protein]  (cytosol)
   Genes: QQQ96636_1

67. 3-oxoacyl-[acyl-carrier-protein] reductase (n-C18:1), EC 1.1.1.100
   H+ + NADPH + 3-oxo-cis-vacc-11-enoyl-[acyl-carrier protein] ⇌ NADP + (R)-3-hydroxy-cis-vacc-11-enoyl-[acyl-carrier protein]  (cytosol)
   Genes: QQQ96634_1

68. 3-hydroxyacyl-[acyl-carrier-protein] dehydratase (n-C18:1), EC 4.2.1.59, 4.2.1.58, 4.2.1.60, 4.2.1.61
   (R)-3-hydroxy-cis-vacc-11-enoyl-[acyl-carrier protein] → H2O + trans-3-cis-11-vacceoyl-[acyl-carrier protein]  (cytosol)

69. enoyl-[acyl-carrier-protein] reductase (NADH) (n-C18:1), EC 1.3.1.9
   H+ + NADH + trans-3-cis-11-vacceoyl-[acyl-carrier protein] ⇌ NAD + Octadecenoyl-ACP  (cytosol)
   Genes: QQQ96344_1 or QQQ96967_1

70. fatty-acid-CoA ligase (decanoate transport via vectoral Co-A coupling), EC 6.2.1.2, 6.2.1.3
   ATP [cytosol] + CoA [cytosol] + H+ [extracellular space] + Decanoate [extracellular space] → PPi [cytosol] + 2 H+ [cytosol] + AMP [cytosol] + Decanoyl-CoA [cytosol]
   Genes: QQQ95969_1

71. fatty-acid-CoA ligase (dodecanoate transport via vectoral Co-A coupling), EC 6.2.1.2, 6.2.1.3
   ATP [cytosol] + CoA [cytosol] + H+ [extracellular space] + ddca [extracellular space] → PPi [cytosol] + 2 H+ [cytosol] + AMP [cytosol] + Lauroyl-CoA [cytosol]
   Genes: QQQ95969_1

72. fatty-acid-CoA ligase (tetradecanoate transport via vectoral Co-A coupling), EC 6.2.1.2, 6.2.1.3
   ATP [cytosol] + CoA [cytosol] + H+ [extracellular space] + Myristic acid [extracellular space] → PPi [cytosol] + 2 H+ [cytosol] + AMP [cytosol] + Myristoyl-CoA [cytosol]
   Genes: QQQ95969_1

73. fatty-acid-CoA ligase (tetradecenoate transport via vectoral Co-A coupling), EC 6.2.1.2, 6.2.1.3
   ATP [cytosol] + CoA [cytosol] + H+ [extracellular space] + tetradecenoate [extracellular space] → PPi [cytosol] + H+ [cytosol] + AMP [cytosol] + Tetradecenoyl-CoA [cytosol]
   Genes: QQQ95969_1

74. fatty-acid-CoA ligase (hexadecanoate transport via vectoral Co-A coupling), EC 6.2.1.2, 6.2.1.3
   ATP [cytosol] + CoA [cytosol] + H+ [extracellular space] + Palmitate [extracellular space] → PPi [cytosol] + 2 H+ [cytosol] + AMP [cytosol] + Palmitoyl-CoA [cytosol]
   Genes: QQQ95969_1

75. fatty-acid-CoA ligase (hexadecenoate transport via vectoral Co-A coupling), EC 6.2.1.2, 6.2.1.3
   ATP [cytosol] + CoA [cytosol] + H+ [extracellular space] + hexadecenoate [extracellular space] → PPi [cytosol] + H+ [cytosol] + AMP [cytosol] + Hexadecenoyl-CoA [cytosol]
   Genes: QQQ95969_1

76. fatty-acid-CoA ligase (octadecanoate transport via vectoral Co-A coupling), EC 6.2.1.2, 6.2.1.3
   ATP [cytosol] + CoA [cytosol] + H+ [extracellular space] + ocdca [extracellular space] → PPi [cytosol] + 2 H+ [cytosol] + AMP [cytosol] + strcoa [cytosol]
   Genes: QQQ95969_1

77. fatty-acid-CoA ligase (octadecenoate transport via vectoral Co-A coupling), EC 6.2.1.2, 6.2.1.3
   ATP [cytosol] + CoA [cytosol] + H+ [extracellular space] + octadecenoate [extracellular space] → PPi [cytosol] + H+ [cytosol] + AMP [cytosol] + Octadecenoyl-CoA [cytosol]
   Genes: QQQ95969_1

78. fatty-acid-CoA ligase (hexanoate transport via vectoral Co-A coupling), EC 6.2.1.2, 6.2.1.3
   ATP [cytosol] + CoA [cytosol] + H+ [extracellular space] + Hexanoate [extracellular space] → PPi [cytosol] + 2 H+ [cytosol] + AMP [cytosol] + Hexanoyl-CoA [cytosol]
   Genes: QQQ95969_1

79. fatty-acid-CoA ligase (octanoate transport via vectoral Co-A coupling), EC 6.2.1.2, 6.2.1.3
   ATP [cytosol] + CoA [cytosol] + H+ [extracellular space] + octanoate [extracellular space] → PPi [cytosol] + 2 H+ [cytosol] + AMP [cytosol] + Octanoyl-CoA [cytosol]
   Genes: QQQ95969_1

80. fatty-acid--CoA ligase (octadecynoate), EC 6.2.1.2, 6.2.1.3
   ATP + CoA + octadecynoate → PPi + AMP + Octadecynoyl-CoA  (cytosol)
   Genes: QQQ95969_1

81. fatty-acyl-ACP hydrolase, EC 3.1.2.14
   H2O + Octadecanoyl-ACP → H+ + ACP + ocdca  (cytosol)

82. fatty-acid--CoA ligase (Iso-C16:1), EC 6.2.1.2, 6.2.1.3
   ATP + CoA + Fatty acid (Iso-C16:1) ⇌ PPi + H+ + AMP + Iso-C16:1 CoA  (cytosol)
   Genes: QQQ95969_1

83. fatty-acid--CoA ligase (anteiso-C17:1), EC 6.2.1.2, 6.2.1.3
   ATP + CoA + Fatty acid (Anteiso-C17:1) ⇌ PPi + H+ + AMP + Anteiso-C17:1 CoA  (cytosol)
   Genes: QQQ95969_1

84. fatty-acid--CoA ligase (Iso-C17:1), EC 6.2.1.2, 6.2.1.3
   ATP + CoA + Fatty acid (Iso-C17:1) ⇌ PPi + H+ + AMP + Iso-C17:1 CoA  (cytosol)
   Genes: QQQ95969_1

85. fatty-acid--CoA ligase (Iso-C14:0), EC 6.2.1.2, 6.2.1.3
   ATP + CoA + fa1 → PPi + AMP + Iso-C14:0 CoA  (cytosol)
   Genes: QQQ95969_1

86. fatty-acid--CoA ligase (anteiso-C15:0), EC 6.2.1.2, 6.2.1.3
   ATP + CoA + fa4 → PPi + AMP + Anteiso-C15:0 CoA  (cytosol)
   Genes: QQQ95969_1

87. fatty-acid--CoA ligase (Iso-C15:0), EC 6.2.1.2, 6.2.1.3
   ATP + CoA + fa3 → PPi + AMP + Iso-C15:0 CoA  (cytosol)
   Genes: QQQ95969_1

88. fatty-acid--CoA ligase (Iso-C16:0), EC 6.2.1.2, 6.2.1.3
   ATP + CoA + fa6 → PPi + AMP + Iso-C16:0 CoA  (cytosol)
   Genes: QQQ95969_1

89. fatty-acid--CoA ligase (Iso-C17:0), EC 6.2.1.2, 6.2.1.3
   ATP + CoA + fa11 → PPi + AMP + Iso-C17:0 CoA  (cytosol)
   Genes: QQQ95969_1

90. acyl coa transferase (c18:1(c9)), EC 6.2.1.2, 6.2.1.3
   ATP + CoA + Oleate → PPi + H+ + AMP + cis-octadec-9-enoyl-coa  (cytosol)
   Genes: QQQ95969_1

91. b-ketoacyl synthetase (Iso-C14:0), EC 2.3.1.179, 2.3.1.41
   12 H+ + 8 NADPH + 4 Malonyl-acyl-carrierprotein- + Iso-C6:0 ACP → 4 H2O + 4 CO2 + 8 NADP + 4 ACP + Iso-C14:0 ACP  (cytosol)
   Genes: QQQ96636_1

92. b-ketoacyl synthetase (Iso-C15:0), EC 2.3.1.179, 2.3.1.41
   12 H+ + 8 NADPH + 4 Malonyl-acyl-carrierprotein- + Iso-C7:0 ACP → 4 H2O + 4 CO2 + 8 NADP + 4 ACP + iso-C15:0 ACP  (cytosol)
   Genes: QQQ96636_1

93. b-ketoacyl synthetase (C15:0), EC 2.3.1.179, 2.3.1.41
   15 H+ + 10 NADPH + 5 Malonyl-acyl-carrierprotein- + Fatty Acid (n-C5:0 ACP) → 5 H2O + 5 CO2 + 10 NADP + 5 ACP + pentadecanoyl-ACP (n-C15:0ACP)  (cytosol)
   Genes: QQQ96636_1

94. b-ketoacyl synthetase (Iso-C16:0), EC 2.3.1.179, 2.3.1.41
   15 H+ + 10 NADPH + 5 Malonyl-acyl-carrierprotein- + Iso-C6:0 ACP → 5 H2O + 5 CO2 + 10 NADP + 5 ACP + Iso-C16:0 ACP  (cytosol)
   Genes: QQQ96636_1

95. b-ketoacyl synthetase (C17:0), EC 2.3.1.179, 2.3.1.41
   18 H+ + 12 NADPH + 6 Malonyl-acyl-carrierprotein- + Fatty Acid (n-C5:0 ACP) → 6 H2O + 6 CO2 + 12 NADP + 6 ACP + heptadecanoyl-ACP (n-C17:0ACP)  (cytosol)
   Genes: QQQ96636_1